One subsystem of AGORA2 Ruminococcaceae nov ERR2230059, a genome-scale metabolic model of Ruminococcaceae nov ERR2230059, version 2.01: 22 reactions and 13 genes.

- ATP + Cobinamide + H+ <-> Adenosyl cobinamide + triphosphate(5-) in the cytosol. Cobinamide adenyltransferase (EC 2.5.1.17), encoded by ERR2230059.contigs.RAST.CDS.1960.
- Adenosyl cobinamide + ATP -> Adenosyl cobinamide phosphate + ADP + H+ in the cytosol. Adenosyl cobinamide kinase (EC 2.7.1.156), encoded by ERR2230059.contigs.RAST.CDS.115.
- Adenosyl cobinamide phosphate + GTP + H+ -> Adenosine-GDP-cobinamide + Diphosphate in the cytosol. Adenosyl cobinamide phosphate guanyltransferase (EC 2.7.1.156), encoded by ERR2230059.contigs.RAST.CDS.115.
- Adenosine-GDP-cobinamide + N1-(alpha-D-ribosyl)-5,6-dimethylbenzimidazole -> Adenosylcobalamin + GMP + H+ in the cytosol. Adenosylcobalamin 5-phosphate synthase (EC 3.1.3.73), encoded by ERR2230059.contigs.RAST.CDS.116.
- Adenosyl cobinamide + GTP -> Adenosyl cobinamide phosphate + GDP + H+ in the cytosol. Adenosyl cobinamide kinase (GTP) (EC 2.7.1.156), encoded by ERR2230059.contigs.RAST.CDS.115.
- S-Adenosyl-L-methionine + cobalt-precorrin 3 -> S-Adenosyl-L-homocysteine + cobalt-precorrin 4 in the cytosol. precorrin-3B C17-methyltransferase (EC 2.1.1.131), encoded by ERR2230059.contigs.RAST.CDS.2149.
- S-Adenosyl-L-methionine + cobalt-precorrin 4 -> S-Adenosyl-L-homocysteine + cobalt-precorrin 5 + H+ in the cytosol. precorrin-4 C11-methyltransferase (EC 2.1.1.133), encoded by ERR2230059.contigs.RAST.CDS.2147.
- 2 S-Adenosyl-L-methionine + cobalt-dihydro-precorrin 6 -> 2 S-Adenosyl-L-homocysteine + CO2 + cobalt-precorrin 8 + H+ in the cytosol. precorrin-6Y C5,15-methyltransferase (decarboxylating) (EC 2.1.1.132), encoded by ERR2230059.contigs.RAST.CDS.2151.
- cobalt-precorrin 8 <-> Cobyrinate in the cytosol. precorrin-8X methylmutase (EC 5.4.1.2), encoded by ERR2230059.contigs.RAST.CDS.2145.
- 2 S-Adenosyl-L-methionine + Coproporphyrinogen III -> 2 CO2 + 2 5-Deoxyadenosine + 2 L-methionine + Protoporphyrinogen IX in the cytosol. Oxygen Independent coproporphyrinogen-III oxidase (EC 1.3.99.22), no gene assigned.
- ATP + Cob(I)yrinate a,c diamide + H+ -> Adenosyl cobyrinate diamide + triphosphate(5-) in the cytosol. cob(I)yrinic acid a,c-diamide adenosyltransferase (EC 2.5.1.17), encoded by ERR2230059.contigs.RAST.CDS.1960.
- Adenosyl cobyrinate diamide + 4 ATP + 4 L-glutamine + 4 H2O -> adenosyl-cobyric acid + 4 ADP + 4 L-glutamate + 4 H+ + 4 phosphate in the cytosol. adenosylcobyric acid synthase (glutamine-hydrolysing) (EC 6.3.5.10), encoded by ERR2230059.contigs.RAST.CDS.1961.
- adenosyl-cobyric acid + 1-Aminopropan-2-ol + ATP -> Adenosyl cobinamide + ADP + H+ + phosphate in the cytosol. adenosylcobinamide-phosphate synthase (EC 6.3.1.10), encoded by ERR2230059.contigs.RAST.CDS.823.
- adenosyl-cobyric acid + D-1-Aminopropan-2-ol O-phosphate + ATP -> Adenosyl cobinamide phosphate + ADP + H+ + phosphate in the cytosol. adenosylcobinamide-phosphate synthase (EC 6.3.1.10), encoded by ERR2230059.contigs.RAST.CDS.823.
- S-Adenosyl-L-methionine + Precorrin 3B -> S-Adenosyl-L-homocysteine + 3 H+ + Precorrin 4 in the cytosol. precorrin-3B C17-methyltransferase (EC 2.1.1.131), encoded by ERR2230059.contigs.RAST.CDS.2149.
- S-Adenosyl-L-methionine + Precorrin 4 -> S-Adenosyl-L-homocysteine + H+ + Precorrin 5 in the cytosol. precorrin-4 C11-methyltransferase (EC 2.1.1.133), encoded by ERR2230059.contigs.RAST.CDS.2147.
- 2 S-Adenosyl-L-methionine + Precorrin 6B -> 2 S-Adenosyl-L-homocysteine + CO2 + 2 H+ + Precorrin 8 in the cytosol. precorrin-6Y C5,15-methyltransferase (decarboxylating) (EC 2.1.1.132), encoded by ERR2230059.contigs.RAST.CDS.2151 or ERR2230059.contigs.RAST.CDS.2151.
- H+ + Precorrin 8 -> Hydrogenobyrinate in the cytosol. precorrin-8X methylmutase (EC 5.4.1.2), encoded by ERR2230059.contigs.RAST.CDS.2145.
- N1-(5-Phospho-alpha-D-ribosyl)-5,6-dimethylbenzimidazole + H2O -> phosphate + N1-(alpha-D-ribosyl)-5,6-dimethylbenzimidazole in the cytosol. alpha-ribazole 5-phosphate phosphatase (EC 3.1.3.-), encoded by ERR2230059.contigs.RAST.CDS.398 or ERR2230059.contigs.RAST.CDS.822.
- Co2+ + sirohydrochlorin -> cobalt-precorrin 2 + H+ in the cytosol. sirohydrochlorin cobaltochelatase, irreversible (EC 4.99.1.3), encoded by ERR2230059.contigs.RAST.CDS.2156.
- Fe2+ + sirohydrochlorin -> 3 H+ + Siroheme in the cytosol. sirohydrochlorin ferrochelatase (EC 2.1.1.107, 1.3.1.76, 4.99.1.4), encoded by ERR2230059.contigs.RAST.CDS.2156.
- H+ + L-Threonine O-3-phosphate -> D-1-Aminopropan-2-ol O-phosphate + CO2 in the cytosol. threonine-phosphate decarboxylase (EC 4.1.1.81), encoded by ERR2230059.contigs.RAST.CDS.1962.

Genes: ERR2230059.contigs.RAST.CDS.115, ERR2230059.contigs.RAST.CDS.823, ERR2230059.contigs.RAST.CDS.1961, ERR2230059.contigs.RAST.CDS.116, ERR2230059.contigs.RAST.CDS.1960, ERR2230059.contigs.RAST.CDS.2149, ERR2230059.contigs.RAST.CDS.2147, ERR2230059.contigs.RAST.CDS.2151, ERR2230059.contigs.RAST.CDS.2145, ERR2230059.contigs.RAST.CDS.398, ERR2230059.contigs.RAST.CDS.822, ERR2230059.contigs.RAST.CDS.2156, ERR2230059.contigs.RAST.CDS.1962

Subsystem: Vitamin B12 metabolism